SRR9220458.asm1 (Gibbons-Lab/2021_microbiome_course_data): Alternate Carbon and Nitrogen source, D Amino acids Metabolism
Organism: an organism or community that the file does not name
3 reactions and 1 gene.
The model file names no subsystems; reactions are grouped by the subsystem or pathway that their identifiers have in BiGG, VMH, KEGG or MetaCyc, so a group may be only a fragment of its pathway.

1. Cysteine racemase (DLCYSR)
   L-Cysteine <-> D-Cysteine  (cytosol)
   Genes: k141_567_96

2. Methionine racemase (DLMETR)
   L-Methionine <-> D-Methionine  (cytosol)
   Genes: k141_567_96

3. D Amino acid dehydrogenase  D met (DAAD4)
   FAD + H2O + D-Methionine -> 2-keto-4-methylthiobutyrate + FADH2 + Ammonium  (cytosol)